A KEGG organism pathway
Organism: Verrucomicrobia bacterium S94 (Prokaryotes > Bacteria > Verrucomicrobiota > unclassified Verrucomicrobia)
The steps and any description are KEGG's general ones. This genome's genes are matched to them by orthology.

Reactions:
* 4-Hydroxy-2-oxopentanoate => Pyruvate + Acetaldehyde. Acetaldehyde + Pyruvate <=> 4-Hydroxy-2-oxopentanoate (R00750, EC 4.1.3.39). Catalysed by 4-hydroxy 2-oxovalerate aldolase: EGM51_11690.
* trans-Cinnamate => cis-3-(3-Carboxyethenyl)-3,5-cyclohexadiene-1,2-diol. trans-Cinnamate + Oxygen + NADH + H+ <=> cis-3-(3-Carboxyethenyl)-3,5-cyclohexadiene-1,2-diol + NAD+ (R06783, EC 1.14.12.19). Catalysed by 3-phenylpropionate/trans-cinnamate dioxygenase ferredoxin component: EGM51_17720.
* Benzoate => (1R,6S)-1,6-Dihydroxycyclohexa-2,4-diene-1-carboxylate. Benzoate + NADH + H+ + Oxygen <=> (1R,6S)-1,6-Dihydroxycyclohexa-2,4-diene-1-carboxylate + NAD+ (R05621, EC 1.14.12.10). Catalysed by benzoate/toluate 1,2-dioxygenase reductase component: EGM51_01895.
* Toluate => cis-1,2-Dihydroxy-4-methylcyclohexa-3,5-diene-1-carboxylate. Toluate + Oxygen + NADH + H+ <=> cis-1,2-Dihydroxy-4-methylcyclohexa-3,5-diene-1-carboxylate + NAD+ (R05290, EC 1.14.12.-). Catalysed by benzoate/toluate 1,2-dioxygenase reductase component: EGM51_01895.
* o-Toluate => 1,2-Dihydroxy-6-methylcyclohexa-3,5-dienecarboxylate. o-Toluate + Oxygen + NADH + H+ <=> 1,2-Dihydroxy-6-methylcyclohexa-3,5-dienecarboxylate + NAD+ (R05428, EC 1.14.12.-). Catalysed by benzoate/toluate 1,2-dioxygenase reductase component: EGM51_01895.
* m-Methylbenzoate => 1,6-Dihydroxy-5-methylcyclohexa-2,4-dienecarboxylate. m-Methylbenzoate + NADH + Oxygen + H+ <=> 1,6-Dihydroxy-5-methylcyclohexa-2,4-dienecarboxylate + NAD+ (R05665, EC 1.14.12.-). Catalysed by benzoate/toluate 1,2-dioxygenase reductase component: EGM51_01895.
* Toluate => cis-1,2-Dihydroxy-4-methylcyclohexa-3,5-diene-1-carboxylate. Toluate + Oxygen + NADPH + H+ <=> cis-1,2-Dihydroxy-4-methylcyclohexa-3,5-diene-1-carboxylate + NADP+ (R05291, EC 1.14.12.-). Catalysed by benzoate/toluate 1,2-dioxygenase reductase component: EGM51_01895.
* Benzoate => (1R,6S)-1,6-Dihydroxycyclohexa-2,4-diene-1-carboxylate. Benzoate + NADPH + H+ + Oxygen <=> (1R,6S)-1,6-Dihydroxycyclohexa-2,4-diene-1-carboxylate + NADP+ (R05622, EC 1.14.12.10). Catalysed by benzoate/toluate 1,2-dioxygenase reductase component: EGM51_01895.
* Phenol => 4-Hydroxybenzoate. 4-Hydroxybenzoate <=> Phenol + CO2 (R01238, EC 4.1.1.61). Catalysed by flavin prenyltransferase: EGM51_09625.
* 6-Hydroxyhexanoic acid => Adipate semialdehyde. 6-Hydroxyhexanoic acid + NADP+ <=> Adipate semialdehyde + NADPH + H+ (R05231, EC 1.1.1.2). Catalysed by alcohol dehydrogenase (NADP+): EGM51_07885.
* Phenylpropanoate => cis-3-(Carboxy-ethyl)-3,5-cyclo-hexadiene-1,2-diol. Phenylpropanoate + Oxygen + NADH + H+ <=> cis-3-(Carboxy-ethyl)-3,5-cyclo-hexadiene-1,2-diol + NAD+ (R06782, EC 1.14.12.19). Catalysed by 3-phenylpropionate/trans-cinnamate dioxygenase ferredoxin component: EGM51_17720.
* 2-Fluorobenzoate => 6-Fluorocyclohexadiene-cis,cis-1,2-diol-1-carboxylate. 2-Fluorobenzoate + NADH + H+ + Oxygen <=> 6-Fluorocyclohexadiene-cis,cis-1,2-diol-1-carboxylate + NAD+ (R08101, EC 1.14.12.10). Catalysed by benzoate/toluate 1,2-dioxygenase reductase component: EGM51_01895.
* 3-Fluorobenzoate => 5-Fluorocyclohexadiene-cis,cis-1,2-diol-1-carboxylate. 3-Fluorobenzoate + NADH + H+ + Oxygen <=> 5-Fluorocyclohexadiene-cis,cis-1,2-diol-1-carboxylate + NAD+ (R08109, EC 1.14.12.10). Catalysed by benzoate/toluate 1,2-dioxygenase reductase component: EGM51_01895.
* 4-Fluorobenzoate => 4-Fluorocyclohexadiene-cis,cis-1,2-diol-1-carboxylate. 4-Fluorobenzoate + NADH + H+ + Oxygen <=> 4-Fluorocyclohexadiene-cis,cis-1,2-diol-1-carboxylate + NAD+ (R08110, EC 1.14.12.10). Catalysed by benzoate/toluate 1,2-dioxygenase reductase component: EGM51_01895.

Name of this pathway: Degradation of aromatic compounds - Verrucomicrobia bacterium S94
KEGG pathway vbs01220
Class: Pathway map
